Methionine metabolism in Saccharomyces cerevisiae S288C
Subsystem of S. cerevisiae genome-scale model (Sophlechim/Modelagem-in-silico-de-plataformas-microbianas-em-escala-gen-mica), a genome-scale metabolic model of Saccharomyces cerevisiae S288C. It holds 12 reactions and 9 genes.

reaction | equation | compartment | EC | gene rule | PMID
IRC7: Putative cystathionine beta-lyase | L-cystathionine_C7H14N2O4S → homocysteine_C4H9NO2S + NH3_H3N + pyruvate_C3H4O3 | cytosol | 4.4.1.8 | IRC7 | -
MET6: 5-methyltetrahydropteroyltriglutamate--homocysteine methyltransferase | 5-methyltetrahydropteroyltri-L-glutamate_C30H39N9O12 + homocysteine_C4H9NO2S → L-methionine_C5H11NO2S + tetrahydropteroyltri-L-glutamate_C29H37N9O12 | cytosol | 2.1.1.14 | MET6 | -
SAM2: S-adenosylmethionine synthetase 2 | ATP_C10H16N5O13P3 + L-methionine_C5H11NO2S → phosphate_H3O4P + diphosphate_H4O7P2 + S-adenosyl-L-methionine_C15H22N6O5S | cytosol | 2.5.1.6 | SAM2 | -
DPH5: Diphthine synthase | 2-(3-amino-3-carboxypropyl)-L-histidine_C10H16N4O4 + S-adenosyl-L-methionine_C15H22N6O5S → 2-[3-carboxy-3-(methylammonio)propyl]-L-histidine_C11H18N4O4 + S-adenosyl-L-homocysteine_C14H20N6O5S | cytosol | 2.1.1.98 | DPH5 | -
SAH1: Adenosylhomocysteinase | S-adenosyl-L-homocysteine_C14H20N6O5S → adenosine_C10H13N5O4 + homocysteine_C4H9NO2S | cytosol | 3.3.1.1 | SAH1 | -
U47_: Methionine synthase | 5-methyltetrahydrofolate_C20H25N7O6 + homocysteine_C4H9NO2S → L-methionine_C5H11NO2S + tetrahydrofolate_C19H23N7O6 | cytosol | 2.1.1.13 | - | -
SAM1: S-adenosylmethionine synthetase 1 | ATP_C10H16N5O13P3 + L-methionine_C5H11NO2S → phosphate_H3O4P + diphosphate_H4O7P2 + S-adenosyl-L-methionine_C15H22N6O5S | cytosol | 2.5.1.6 | SAM1 | -
YML082W: O-succinylhomoserine (thiol)-lyase | O-succinyl-L-homoserine_C8H13NO6 ⇌ 2-oxobutanoate_C4H6O3 + NH3_H3N + succinate_C4H6O4 | cytosol | 2.5.1.48 | YML082W | -
CYS3: Cystathionine gamma-lyase | L-cystathionine_C7H14N2O4S → 2-oxobutanoate_C4H6O3 + L-cysteine_C3H7NO2S + NH3_H3N | cytosol | 4.4.1.1 | CYS3 | -
MET17_1: O-acetylhomoserine sulfhydrylase | methanethiol_CH4S + O-acetyl-L-homoserine_C6H11NO4 → acetate_C2H4O2 + L-methionine_C5H11NO2S | cytosol | 2.5.1.49 | MET17 | -
MET17_2: O-acetylserine sulfhydrylase | H2S_H2S + O-acetyl-L-homoserine_C6H11NO4 → acetate_C2H4O2 + homocysteine_C4H9NO2S | cytosol | 2.5.1.47 | MET17 | -
MET17_3: O-acetylserine sulfhydrylase | H2S_H2S + O-acetyl-L-homoserine_C6H11NO4 → acetate_C2H4O2 + homocysteine_C4H9NO2S | cytosol | 2.5.1.47 | MET17 | -

Genes: IRC7, SAH1, MET6, CYS3, MET17, YML082W, SAM2, SAM1, DPH5